Organism: Neisseria cinerea ATCC 14685
Category: Metabolic
Propagated by homology from PW002071

## Summary
The salvage of adenine begins with adenine being transporter into the cytosol through a adeP hydrogen symporter. Once in the cytosol adenine is degraded by reacting with a ribose-1-phosphate through an adenosine phosphorylase resulting in the release of a phosphate and adenosine. Adenosine is then deaminated by reacting with water, a hydrogen ion and an adenosine deaminase resulting in the release of an ammonium and a inosine . Inosine can then be phosphorylated through an ATP driven inosine kinase resulting in the release of an ADP, a hydrogen ion and a IMP

Pathway: Adenine and Adenosine Salvage II (PW686815)